Intracellular demand in an organism or community that the file does not name
Subsystem of NP_bin_15_pep (JianfengLiu1/Biohydrogen_GEMs_iMeta), a genome-scale metabolic model of an organism or community that the file does not name. It holds 1 reaction.
The model file names no subsystems; reactions are grouped by the subsystem or pathway that their identifiers have in BiGG, VMH, KEGG or MetaCyc, so a group may be only a fragment of its pathway.

Boundary reactions, cytosol, leaves the system: 4-Hydroxy-benzyl alcohol.